A KEGG organism pathway
Organism: Salmonella enterica subsp. enterica serovar Dublin (Prokaryotes > Bacteria > Enterobacteria > Salmonella)
Genes are placed on KEGG's reference pathway by orthology. The organism may not use every step.

Reactions:
di-trans,poly-cis-Undecaprenyl diphosphate => di-trans,poly-cis-Undecaprenyl phosphate. di-trans,poly-cis-Undecaprenyl diphosphate + H2O <=> di-trans,poly-cis-Undecaprenyl phosphate + Orthophosphate (R05627, EC 3.6.1.27). Catalysed by undecaprenyl-diphosphatase: bacA (SeD_A3561); undecaprenyl-diphosphatase: SeD_A0969.
UDP-N-acetyl-D-glucosamine + di-trans,poly-cis-Undecaprenyl phosphate => N-Acetyl-alpha-D-glucosaminyl-diphospho-ditrans,octacis-undecaprenol. UDP-N-acetyl-D-glucosamine + di-trans,poly-cis-Undecaprenyl phosphate <=> N-Acetyl-alpha-D-glucosaminyl-diphospho-ditrans,octacis-undecaprenol + UMP (R12859, EC 2.7.8.33). Catalysed by UDP-GlcNAc:undecaprenyl-phosphate/decaprenyl-phosphate GlcNAc-1-phosphate transferase: wecA (SeD_A4306).

The pathway described above: Teichoic acid biosynthesis - Salmonella enterica subsp. enterica serovar Dublin
KEGG pathway sed00552
Class: Metabolism > Glycan biosynthesis and metabolism
